Glycerophospholipid metabolism in Levilactobacillus zymae DSM 19395
Subsystem of Lactobacillus zymae DSM 19395 (Tjmoutinho/Lactobacillus), a genome-scale metabolic model of Levilactobacillus zymae DSM 19395. It holds 10 reactions and 10 genes.
The model file names no subsystems; reactions are grouped by the subsystem or pathway that their identifiers have in BiGG, VMH, KEGG or MetaCyc, so a group may be only a fragment of its pathway.

1. Serine-phosphoethanolamine ethanolaminephosphohydrolase (rxn02026_c), EC 3.1.4.13
   H2O + Serine phosphoethanolamine <-> L-Serine + H+ + Phosphoethanolamine  (cytosol)
   Genes: 1423817_._3_._peg_._2211

2. CTP:ethanolamine-phosphate cytidylyltransferase (rxn01479_c), EC 2.7.7.14
   CTP + Phosphoethanolamine <-> PPi + CDPethanolamine  (cytosol)
   Genes: 1423817_._3_._peg_._242

3. sn-Glycero-3-phosphocholine glycerophosphohydrolase (rxn00758_c), EC 3.1.4.2, 3.1.4.46
   H2O + Glycerophosphocholine -> H+ + Glycerol-3-phosphate + Choline  (cytosol)
   Genes: 1423817_._3_._peg_._114 or 1423817_._3_._peg_._1495 or 1423817_._3_._peg_._2036

4. sn-Glycerol-3-phosphate:NADP+ 2-oxidoreductase (rxn00612_c), EC 1.1.1.94
   NADP + Glycerol-3-phosphate <-> NADPH + H+ + Glycerone-phosphate  (cytosol)
   Genes: 1423817_._3_._peg_._854 or 1423817_._3_._peg_._854

5. sn-Glycerol-3-phosphate:NAD+ 2-oxidoreductase (rxn00611_c), EC 1.1.1.8, 1.1.1.94
   NAD + Glycerol-3-phosphate <-> NADH + H+ + Glycerone-phosphate  (cytosol)
   Genes: 1423817_._3_._peg_._854 or 1423817_._3_._peg_._854

6. Acyl-CoA:glycerone-phosphate O-acyltransferase (rxn05919_c), EC 2.3.1.42
   Glycerone-phosphate + Acyl-CoA <-> CoA + Acylglycerone phosphate  (cytosol)
   Genes: 1423817_._3_._peg_._716

7. sn-Glycero-3-phosphoethanolamine glycerophosphohydrolase (rxn01073_c), EC 3.1.4.2, 3.1.4.46
   H2O + Glycerophosphoethanolamine <-> H+ + Glycerol-3-phosphate + Aminoethanol  (cytosol)
   Genes: 1423817_._3_._peg_._114 or 1423817_._3_._peg_._1495 or 1423817_._3_._peg_._2036

8. CTP:sn-glycerol-3-phosphate cytidylyltransferase (rxn00621_c), EC 2.7.7.39
   CTP + Glycerol-3-phosphate <-> PPi + CDPglycerol  (cytosol)
   Genes: 1423817_._3_._peg_._1216

9. ethanolamine ammonia-lyase (acetaldehyde-forming) (rxn00539_c), EC 4.3.1.7
   Aminoethanol <-> NH3 + Acetaldehyde  (cytosol)
   Genes: 1423817_._3_._peg_._1634

10. ATP:choline phosphotransferase (rxn00751_c), EC 2.7.1.32
   ATP + Choline <-> ADP + H+ + Phosphocholine  (cytosol)
   Genes: 1423817_._3_._peg_._2151

Genes: 1423817_._3_._peg_._1634, 1423817_._3_._peg_._854, 1423817_._3_._peg_._2211, 1423817_._3_._peg_._114, 1423817_._3_._peg_._1495, 1423817_._3_._peg_._2036, 1423817_._3_._peg_._242, 1423817_._3_._peg_._2151, 1423817_._3_._peg_._716, 1423817_._3_._peg_._1216